Ecoli_iJR904.glc.l3 (cnapy-org/metabolic-pathway-maps): Exchange and demand reactions
Organism: an organism or community that the file does not name
143 reactions.

Boundary reactions, extraorganism, both ways: Ammonium; potassium; Sulfate; H2O; Fe2+; Sodium; Phosphate; CO2; H+.

Boundary reactions, extraorganism, leaves the system: L-Glutamate; Maltotriose; L-Alanine; Acetaldehyde; Uridine; L-Aspartate; Glycolate; Trehalose; D-Gluconate; Inosine; D-Galactose; Glycine; (S)-Propane-1,2-diol; Thiamin; D-Glucosamine; D-Galactarate; L-Valine; 3-hydroxycinnamic acid; D-Mannose 6-phosphate; L-Isoleucine; Deoxyguanosine; L-Lysine; 3-(3-hydroxy-phenyl)propionate; Uracil; Succinate; Xanthine; L-Threonine; D-Glyceraldehyde; Nitrate; Guanosine; Phenylpropanoate; Spermidine; NMN; tetradecanoate (n-C14:0); Deoxycytidine; Fumarate; L-Phenylalanine; D-Lactate; Choline; Nitrite; Glycerol; Allantoin; Nicotinate; (R)-Pantothenate; D-Serine; L-Carnitine; L-Arabinose; Pyruvate; L-Asparagine; D-Methionine; L-Leucine; Formate; L-Cysteine; Citrate; Dimethyl sulfoxide; L-Serine; D-Xylose; L-Rhamnose; Deoxyadenosine; L-Fucose; Acetate; 2-Dehydro-3-deoxy-D-gluconate; Ethanol; Ornithine; Lactose; Cytosine; N-Acetyl-D-mannosamine; Maltohexaose; D-Galacturonate; Hypoxanthine; 1,5-Diaminopentane; meso-2,6-Diaminoheptanedioate; Melibiose; gamma-butyrobetaine; D-Galactonate; Glycine betaine; Glycerol 3-phosphate; Xanthosine; L-Glutamine; octadecanoate (n-C18:0); Taurine; D-Mannitol; L-Tyrosine; D-Mannose; N-Acetyl-D-glucosamine; Deoxyuridine; D-Alanine; L-Fucose 1-phosphate; L-Arginine; L-Idonate; Thiosulfate; Maltose; Maltopentaose; D-Sorbitol; Deoxyinosine; AMP; Cytidine; L-Proline; Thymidine; L-Lactate; Urea; L-Tryptophan; Cob(I)alamin; D-Glucose 6-phosphate; Trimethylamine N-oxide; D-Glucarate; 4-Aminobutanoate; D-Glucuronate; trimethylamine; Adenine; Putrescine; D-Fructose; 2-Oxoglutarate; Dihydroxyacetone; L-Histidine; Cyanate; Sucrose; Butyrate (n-C4:0); Acetoacetate; D-Ribose; L-Methionine; Guanine; N-Acetylneuraminate; L-tartrate; Adenosine; Indole; Galactitol; Maltotetraose; Nicotinamide adenine dinucleotide; Hexadecanoate (n-C16:0); L-Malate; Dimethyl sulfide.

Boundary reactions, extraorganism, enters the system: D-Glucose; O2.